One subsystem of Path2Models BMID000000140785, a genome-scale metabolic model of Methylotenera mobilis (strain JLW8 / ATCC BAA-1282 / DSM 17540): 1 reaction and 4 genes.
The model assigns no subsystems; reactions are grouped by the KEGG pathway of their KEGG reaction, so a group may be only a fragment of its pathway. Arrows are two-way because the pipeline did not curate directions.

1. Acetyl-CoA:carbon-dioxide ligase (ADP-forming), EC 6.4.1.2
   H(+) + malonyl-CoA(5-) + ADP + phosphate <-> acetyl-CoA(4-) + ATP + bicarbonate  (intracellular)
   Genes: Mmol_0155 or Mmol_0156 or Mmol_0982 or Mmol_1288

Genes: Mmol_0155, Mmol_0156, Mmol_0982, Mmol_1288

Subsystem: Aflatoxin biosynthesis